One subsystem of SRR9220700.asm1 (Gibbons-Lab/2021_microbiome_course_data), a genome-scale metabolic model of an organism or community that the file does not name: 10 reactions and 12 genes.
The model file names no subsystems; reactions are grouped by the subsystem or pathway that their identifiers have in BiGG, VMH, KEGG or MetaCyc, so a group may be only a fragment of its pathway.

reaction | equation | compartment | EC | gene rule | PMID
6PHBG_2 | Cellobiose 6 phosphate C12H21O14P + H2O => D-Glucose 6-phosphate + D-Glucose + 2 H+ | cytosol | - | k141_10_53 or k141_23_22 or k141_23_23 | -
Beta-fructofuranosidase | H2O + Alpha,alpha'-Trehalose 6-phosphate <=> D-Fructose + D-Glucose 6-phosphate | cytosol | - | k141_34_54 | -
Maltose 6  phosphate glucosidase | H2O + Maltose 6'-phosphate <=> D-Glucose 6-phosphate + D-Glucose | cytosol | 3.2.1.122 | k141_23_22 or k141_34_54 | -
Beta-glucosidase | Cellobiose + H2O <=> 2 D-Glucose | cytosol | 3.2.1.21, 3.2.1.74 | k141_87_56 | -
Beta-glucoside kinase | ATP + Cellobiose + H2O => ADP + D-Glucose 6-phosphate + D-Glucose + H+ | cytosol | - | k141_23_69 | -
FFSD_2 | H2O + Sucrose 6-phosphate => Beta-D-fructose + D-Glucose 6-phosphate | cytosol | - | k141_46_22 | -
Alpha glucosidase | H2O + Maltose => 2 D-Glucose | cytosol | 3.2.1.20 | k141_18_20 or k141_77_166 | -
Maltose phosphorylase | Maltose + Phosphate => Beta D Glucose 1 phosphate + D-Glucose | cytosol | 2.4.1.8 | k141_34_29 | -
PGMT_2 | Beta D Glucose 1 phosphate => D-Glucose 6-phosphate | cytosol | - | k141_34_28 | -
MNXR86162 | Maltose + Phosphate => H2O + Maltose 6'-phosphate | cytosol | - | k141_10_88 | -

Subsystem: Starch and sucrose metabolism